Organism: Homo sapiens
Category: Metabolic

Description:
A triglyceride (TG, triacylglycerol, TAG, or triacylglyceride) is an ester derived from glycerol and three fatty acids. Triglycerides are the main constituents of body fat in humans and other animals, as well as vegetable fat. They are also present in the blood to enable the bidirectional transference of adipose fat and blood glucose from the liver, and are a major component of human skin oils. (Wikipedia) De novo biosynthesis of triglycerides is also known as the phosphatidic acid pathway, and it is mainly associated with the liver and adipose tissue. All membrane-localized enzymes are coloured dark green in the image. First, dihydroxyacetone phosphate (or glycerone phosphate) from glycolysis is used by the cytosolic enzyme glycerol-3-phosphate dehydrogenase [NAD(+)] to synthesize sn-glycerol 3-phosphate. Second, the mitochondrial outer membrane enzyme glycerol-3-phosphate acyltransferase esterifies an acyl-group to the sn-1 position of sn-glycerol 3-phosphate to form 1-acyl-sn-glycerol 3-phosphate (lysophosphatidic acid or LPA). The next three steps are localized to the endoplasmic reticulum membrane. The enzyme 1-acyl-sn-glycerol-3-phosphate acyltransferase converts LPA into phosphatidic acid (1,2-diacyl-sn-glycerol 3-phosphate) by esterifying an acyl-group to the sn-2 position of the glycerol backbone. Next, magnesium-dependent phosphatidate phosphatase catalyzes the conversion of phosphatidic acid into diacylglycerol. Last, the enzyme diacylglycerol O-acyltransferase synthesizes triacylglycerol from diacylglycerol and a fatty acyl-CoA.

Steps:
1. NADH + Dihydroxyacetone phosphate + Hydrogen Ion => NAD + Glycerol 3-phosphate; catalyst: Glycerol-3-phosphate dehydrogenase [NAD(+)], cytoplasmic (GPD1)
2. Isodocosanoyl-CoA + Glycerol 3-phosphate => Coenzyme A + LPA(i-22:0/0:0); catalyst: Glycerol-3-phosphate acyltransferase 1, mitochondrial (GPAM)
3. LPA(i-22:0/0:0) + Isotetradecanoyl-CoA => Coenzyme A + PA(i-22:0/i-14:0); catalyst: 1-acyl-sn-glycerol-3-phosphate acyltransferase alpha (AGPAT1)
4. Water + PA(i-22:0/i-14:0) => DG(i-22:0/i-14:0/0:0) + Phosphate; catalyst: Phosphatidate phosphatase LPIN1 (LPIN1)
5. DG(i-22:0/i-14:0/0:0) + Isoheptadecanoyl-CoA => Coenzyme A + TG(i-22:0/i-14:0/i-17:0); catalyst: Diacylglycerol O-acyltransferase 1 (DGAT1)

Linked pathways:
Glycolysis via Dihydroxyacetone phosphate

Proteins:
Glycerol-3-phosphate acyltransferase 1, mitochondrial (GPAM, Q9HCL2); Glycerol-3-phosphate dehydrogenase [NAD(+)], cytoplasmic (GPD1, P21695); 1-acyl-sn-glycerol-3-phosphate acyltransferase alpha (AGPAT1, Q99943); Diacylglycerol O-acyltransferase 1 (DGAT1, O75907); Phosphatidate phosphatase LPIN1 (LPIN1, Q14693)

Metabolites:
Coenzyme A; DG(i-22:0/i-14:0/0:0); Dihydroxyacetone phosphate; Glycerol 3-phosphate; Hydrogen Ion; Isodocosanoyl-CoA; Isoheptadecanoyl-CoA; Isotetradecanoyl-CoA; LPA(i-22:0/0:0); NAD; NADH; PA(i-22:0/i-14:0); Phosphate; TG(i-22:0/i-14:0/i-17:0); Water

References:
PMID 18238778, PMID 21873652, PMID 16214399, PMID 8944226, PMID 24549054, PMID 7772607, PMID 14702039, PMID 17974005

Pathway: De Novo Triacylglycerol Biosynthesis TG(i-22:0/i-14:0/i-17:0) (SMP0042182, PW043086)